657310.3 (emmamglass/Bacterial_Pathogens_GENRE_Database): Reactions with no subsystem
Organism: Enterococcus faecalis
140 reactions and 165 genes.
Identifiers like eex:EZJ17_02505 are KEGG genes, often of other species, which seem to stand in for this genome's matching genes.

1. (Deoxyribonucleotide)n:5'-phospho-(deoxyribonucleotide)m ligase (AMP-forming, NMN-forming) (rxn15043_c), EC 6.5.1.2
   NAD + DNA 5'-phosphate <=> Nicotinamide ribonucleotide + DNA + AMP  (cytosol)
   Genes: eex:EZJ17_02505 or rum:CK1_05510 or efd:EFD32_0540

2. (Deoxyribonucleotide)n:5'-phospho-(deoxyribonucleotide)m ligase (AMP-forming) (rxn15042_c), EC 6.5.1.1
   DNA 5'-phosphate + ATP <=> PPi + AMP + DNA  (cytosol)
   Genes: pdx:Psed_3144 or mgos:DIU38_016475

3. 2-Propyn-1-al:NAD+ oxidoreductase (rxn32956_c), EC 1.2.1.3
   2-Propyn-1-al + H2O + NAD <=> Propynoate + NADH + 2 H+  (cytosol)
   Genes: ene:ENT_03190

4. Citrate Oxaloacetate-Lyase (Forming Acetate From The Pro-S Carboxymethyl Group Of Citrate) (rxn00265_c), EC 4.1.3.6
   Citrate <=> Oxaloacetate + Acetate  (cytosol)
   Genes: efl:EF62_0378 or efs:EFS1_2721 or efa:EF3320

5. Acetate:citrate-(pro-3S)-lyase(thiol-form) ligase (AMP-forming) (rxn06694_c), EC 6.2.1.22
   Citrate (pro-3S)-lyase (thiol form) + ATP + Acetate <=> Citrate (pro-3S)-lyase (acetyl form) + PPi + AMP + H+  (cytosol)
   Genes: efl:EF62_0381

6. O3-Acetyl-L-serine acetate-lyase (adding hydrogen sulfide) (rxn33241_c), EC 2.5.1.47, 2.5.1.49
   O-Acetyl-L-serine + H2S2O3 + trdrd <=> Acetate + H+ + Sulfite + L-Cysteine + trdox  (cytosol)
   Genes: efs:EFS1_0230 or tpi:TREPR_0229 or efs:EFS1_1340 or mbry:B1812_01580

7. Hydrogen Sulfide Nadp Oxidoreductase (rxn31408_c)
   3 H2O + NADP + H2S <=> Sulfite + NADPH + 5 H+  (cytosol)
   Genes: kko:Kkor_0726 or git:C6V83_07625 or rpc:RPC_0660

8. Protein synthesis (B. subtilis) (rxn05296_c)
   0.4928 L-Glutamate + 0.7723 Glycine + 0.5051 L-Alanine + 0.6114 L-Lysine + 0.2801 L-Aspartate + 0.3653 L-Arginine + 0.4928 L-Glutamine + 0.4091 L-Serine + 0.2145 L-Methionine + 0.1028 L-Tryptophan + 0.3329 L-Phenylalanine + 0.2097 L-Tyrosine + 0.1073 L-Cysteine + 0.6555 L-Leucine + 0.1546 L-Histidine + 0.3041 L-Proline + 0.2801 L-Asparagine + 0.5807 L-Valine + 0.3526 L-Threonine + 0.5107 L-Isoleucine <=> Protein  (cytosol)

9. alpha-1,4-glucan-protein synthase (UDP-forming) (rxn27511_c), EC 2.4.1.112
   Protein + UDP-GLUCOSE <=> Cpd-8540 + UDP  (cytosol)

10. alpha-1,4-glucan-protein synthase (UDP-forming) (rxn27512_c), EC 2.4.1.112
   General-Protein-Substrates + UDP-GLUCOSE <=> UDP + Cpd-8540  (cytosol)

11. rxn05787 (rxn05787_c)
   Protein <=> L-Glutamyl-tRNA-Glu  (cytosol)

12. Glutamyl-tRNA synthetase, mitochondrial (rxn13032_c)
   ATP + L-Glutamate <=> PPi + AMP + L-Glutamyl-tRNA-Glu  (cytosol)

13. L Glutamate Trna Glu Ligase Amp Forming (rxn31475_c)
   33 ATP + 26 L-Glutamate + 12 tRNA-Glu <=> 22 PPi + 43 AMP + 39 H+ + 6 L-Glutamyl-tRNA-Glu  (cytosol)

14. Protein biosynthesis (protein_rxn)
   0.5 L-Alanine + 0.25 L-Arginine + 0.5 L-Asparagine + 0.5 L-Aspartate + 0.05 L-Cysteine + 0.25 L-Glutamine + 0.5 L-Glutamate + 0.5 Glycine + 0.05 L-Histidine + 0.5 L-Isoleucine + 0.5 L-Leucine + 0.5 L-Lysine + 0.25 L-Methionine + 0.5 L-Phenylalanine + 0.25 L-Proline + 0.5 L-Serine + 0.5 L-Threonine + 0.05 L-Tryptophan + 0.25 L-Tyrosine + 0.5 L-Valine + H2O + 20 ATP => Protein biosynthesis + 20 ADP + 20 Phosphate  (cytosol)

15. Biomass Reaction (biomass_GmPos)
   0.4 Protein biosynthesis + 0.15 RNA transcription + 0.05 DNA replication + 0.05 Lipid + 0.2 Cell Wall polymer + 0.2 Cofactor Pool + 20 H2O + 20 ATP => Biomass + 20 ADP + 20 Phosphate  (cytosol)

16. biotin-synthase--ala-L-producing (rxn13428_c)
   2 S-Adenosyl-L-methionine + L-Cysteine + Dethiobiotin => L-Alanine + 2 L-Methionine + BIOT + 2 Deoxyadenosine  (cytosol)

17. N-Acetylmuramoyl-Ala amidohydrolase (rxn02875_c), EC 3.5.1.28
   N-Acetylmuramoyl-Ala + H2O <=> N-Acetyl-D-muramoate + L-Alanine  (cytosol)
   Genes: cdj:BFC22_03470 or bhan:CGC63_04110 or ssr:SALIVB_1124 or efl:EF62_1405 or efq:DR75_1620 or got:AXE85_03085 or vas:GT360_13010 or ene:ENT_20060 or stc:str2006 or ski:D7D50_03620 or vpn:A21D_03987 or marr:BKP56_11540 or cbol:CGC65_22710 or ary:ATC04_17510

18. Cofactor Pool (cofactor_rxn)
   0.005 Mn2+ + 0.005 Mg + 0.005 Na+ + 0.005 Ca2+ + 0.005 BIOT + 0.005 PAN + 0.005 Pyridoxol + 0.005 Folate + 0.005 Nicotinamide + 0.005 ABEE + 0.005 Riboflavin + 0.005 Thiamin + 0.005 Co2+ + 0.005 Fe2+ + 0.005 K+ + 0.005 Cl- + 0.005 Acetyl-CoA + 0.0005 CoA + 0.0005 FAD + 0.005 NAD + 0.005 NADH + 0.005 NADP + 0.005 NADPH + 0.005 ATP + 0.005 ADP + 0.5 Phosphate + 0.005 PPi + 0.005 GTP + 0.005 GDP => Cofactor Pool  (cytosol)

19. ATP:adenylylsulfate 3'-phosphotransferase (rxn03372_c), EC 2.7.1.25
   Adenylylselenate + ATP <=> 3'-Phosphoadenylylselenate + ADP + H+  (cytosol)
   Genes: fer:FNB15_04195 or bsym:CIT39_26695 or ksc:CD178_02331 or bvl:BF3285c1_0489 or nmv:NITMOv2_0338 or pmob:HG718_01310

20. [enzyme]-S-sulfanylcysteine:tRNA-uridine sulfurtransferase(ATP-hydrolysing) (rxn14132_c), EC 2.8.1.4
   tRNA uridine + C15812 + ATP <=> tRNA containing s2U + C15811 + PPi + AMP  (cytosol)
   Genes: ene:ENT_14200

21. tRNA uridine 5-carboxymethylaminomethyl modification (rxn14208_c)
   AH2 + Glycine + 5-Formyltetrahydrofolate + tRNA containing s2U <=> Tetrahydrofolate + A + tRNA containing cnm5s2U + H2O  (cytosol)
   Genes: pth:PTH_2917 or chz:CHSO_3588 or efa:EF3311 or bbay:A4V04_10485 or bts:Btus_3319 or had:CDV25_08740 or efi:OG1RF_12557 or lot:AXF11_05490 or lvs:LOKVESSMR4R_03574

22. Cyclohexa 1 5 Diene 1 Carbonyl Coa Acceptor Oxidoreductase Aromatizing Atp Forming (rxn31432_c)
   Benzoyl-CoA + 2 H2O + 2 ATP + AH2 <=> Cyclohexa-1,5-dienecarbonyl-CoA + 2 Phosphate + A  (cytosol)
   Genes: rpd:RPD_1536

23. Fructokinase (rxn33497_c), EC 2.7.1.1, 2.7.1.4
   ATP + D-Fructose <=> D-fructose-6-phosphate + ADP + H+  (cytosol)
   Genes: ene:ENT_06040

24. Purine-Nucleoside:Phosphate Ribosyltransferase (rxn01684_c), EC 2.4.2.1
   Purine + Ribose 1-phosphate => Nebularine + Phosphate  (cytosol)
   Genes: efa:EF0187 or ene:ENT_02560

25. GDP-mannose:D-Glc-beta-(1->4)-Glc-alpha-1-diphospho-ditrans,octacis-undecaprenol 3-alpha-mannosyltransferase (rxn16581_c), EC 2.4.1.252
   D-Glc-beta-(1->4)-Glc-alpha-1-diphospho-ditrans,octacis-undecaprenol + GDP-mannose <=> D-Man-alpha-(1->3)-D-Glc-beta-(1->4)-D-Glc-alpha-1-diphospho-ditrans,octacis-undecaprenol + GDP  (cytosol)
   Genes: fes:HER31_17020

26. 4-(phosphonooxy)threonine:NAD oxidoreductase (rxn11663_c), EC 1.1.1.262
   NAD + 4-(Phosphonooxy)-threonine => NADH + CO2 + 3-Amino-2-oxopropyl phosphate  (cytosol)
   Genes: rhj:HZY79_12550

27. R06200 (rxn15597_c), EC 3.2.1.4, 3.2.1.91
   2 Cellulose + H2O <=> CELB  (cytosol)
   Genes: tma:TM1048 or kpf:IX53_00200 or kcr:Kcr_1605

28. Monocarboxylic acid amide amidohydrolase (rxn06522_c), EC 3.5.1.4
   Monocarboxylic acid amide + H2O <=> Carboxylic acid + NH3  (cytosol)
   Genes: efs:EFS1_2418 or vei:Veis_0353 or lagg:B0E33_10030 or ene:ENT_23670 or spm:spyM18_2055

29. Pled (rxn26310_c), EC 2.7.7.65
   2 GTP <=> cdiGMP + 2 PPi + 2 H+  (cytosol)
   Genes: kst:KSMBR1_1896 or mzi:HWN40_09105 or gei:GEI7407_1608 or mbu:Mbur_1899 or din:Selin_2550 or och:CES85_3907 or gba:J421_2715 or ppsc:EHS13_20670

30. Udp-N-Acetyl-D-Galactosamine:D-Glucuronyl-N-Acetyl-1,3-Beta-D-Galactosaminylproteoglycan Beta-1,4-N-Acetylgalactosaminyltransferase (rxn06741_c), EC 2.4.1.175
   D-Glucuronyl-N-acetyl-1,3-beta-D-galactosaminylproteoglycan + UDP-N-acetyl-D-galactosamine <=> N-Acetyl-beta-D-galactosaminyl-1,4-beta-D-glucuronyl-N-acetyl-1,3- beta-D-galactosaminylproteoglycan + UDP  (cytosol)
   Genes: this:HZT40_01820 or this:HZT40_01845

31. Alpha-D-Glucuronate:N-Acetyl-Beta-D-Galactosaminyl-(1->4)-Beta-D-Glucuronosyl-Proteoglycan 3-Beta-Glucuronosyltransferase (rxn07241_c), EC 2.4.1.226
   N-Acetyl-beta-D-galactosaminyl-(1->4)-beta-D- glucuronosylproteoglycan + UDPglucuronate <=> beta-D-Glucuronosyl-(1->3)-N-acetyl-beta-D-galactosaminyl-(1->4)- beta-D-glucuronosylproteoglycan + UDP  (cytosol)
   Genes: this:HZT40_01820 or this:HZT40_01845

32. Cyanoglycoside glucohydrolase (rxn32425_c), EC 3.2.1.21
   Cyanoglycoside + H2O <=> Cyanohydrin + D-Glucose  (cytosol)
   Genes: now:GBF35_11770 or ene:ENT_06700 or noa:BKM31_32915

33. B-Galactosidase (rxn29965_c), EC 3.2.1.108, 3.2.1.23
   Galactose + D-Glucose => LACT + H2O  (cytosol)
   Genes: efa:EF2709 or pmw:B2K_29645

34. tRNA-guanine:queuine tRNA-ribosyltransferase (rxn06485_c), EC 2.4.2.29
   Base Q + tRNA guanine <=> tRNA queuine + Guanine  (cytosol)
   Genes: efa:EF0896 or psf:PSE_3210

35. 6-Phospho-Beta-D-Glucosyl-(1->4)-D-Glucose 6-Phosphoglucohydrolase (rxn15078_c), EC 3.2.1.86
   cellobiose 6-phoshate + H2O <=> beta-D-Glucose + beta-D-Glucose 6-phosphate  (cytosol)
   Genes: efa:EF1243 or ene:ENT_08670 or acit:HPK19_13555 or efs:EFS1_0031 or efa:EF0272 or efa:EF2597 or ene:ENT_27510 or efa:EF1020 or efl:EF62_0660 or ene:ENT_06760 or ene:ENT_26580 or efa:EF0291 or sof:NCTC11214_02786 or efs:EFS1_1360

36. R08125 (rxn15724_c), EC 3.5.-.-
   Fructoselysine 6-phosphate + H2O <=> D-Lysine + beta-D-Glucose 6-phosphate  (cytosol)
   Genes: alf:CFBP5473_24040

37. 3'(2'),5'-BISPHOSPHATE-NUCLEOTIDASE-RXN (rxn32810_c), EC 3.1.3.7
   Adenosine 3-5-bisphosphate + H2O => Phosphate + AMP  (cytosol)
   Genes: csr:Cspa_c13420 or dal:Dalk_2742 or efs:EFS1_1197 or kst:KSMBR1_2007 or lps:LPST_C1108

38. L-serine:tRNASec ligase (AMP-forming) (rxn31730_c), EC 6.1.1.11
   L-Serine + tRNA(Sec) + ATP <=> L-Seryl-tRNA(Sec) + 2 ADP + PPi + AMP  (cytosol)
   Genes: efa:EF3292 or efd:EFD32_0093

39. Dihydrolipoyllysine-Residue (2-Methylpropanoyl)Transferase, Isovaleryl-Coa Forming (rxn35539_c), EC 2.3.1.168
   S-(3-Methylbutanoyl)-dihydrolipoamide + CoA <=> Isovaleryl-CoA + Dihydrolipoamide  (cytosol)
   Genes: ene:ENT_10610

40. Dihydrolipoyllysine-Residue (2-Methylpropanoyl)Transferase, 2-Methylbutanoyl-Coa Forming (rxn35537_c), EC 2.3.1.168
   S-(2-Methylbutanoyl)-dihydrolipoamide + CoA <=> Dihydrolipoamide + 2-Methylbutyryl-CoA  (cytosol)
   Genes: ene:ENT_10610

41. Dihydrolipoamide Dehydrogenase (rxn38078_c), EC 1.8.1.4
   NAD + Dihydrolipoamide <=> Lipoamide + NADH + H+  (cytosol)
   Genes: efs:EFS1_1175 or ene:ENT_10650

42. PYRUVATEDECARB-RXN (rxn38276_c), EC 1.2.4.1
   Pyruvate + H+ + Lipoamide => CO2 + S-Acetyldihydrolipoamide  (cytosol)
   Genes: efa:EF1353 or efa:EF1354

43. 3-Methyl-2-Oxobutanoate:Lipoamide Oxidoreductase(Decarboxylating And Acceptor-2-Methylpropanoylating) (rxn30541_c), EC 1.2.4.4
   H+ + 3-Methyl-2-oxobutanoate + Lipoamide => CO2 + S-(2-Methylpropionyl)-dihydrolipoamide  (cytosol)
   Genes: ene:ENT_10640 or vbs:EGM51_15505 or efa:EF1659

44. 2-oxoisovalerate dehydrogenase, putative / 3-methyl-2-oxobutanoate dehydrogenase, putative / branched-chain alpha-keto acid dehydrogenase E1 alpha subunit, putative (rxn31250_c), EC 1.2.4.4
   2-Oxo-3-methylvalerate + H+ + Lipoamide <=> CO2 + S-(2-Methylbutanoyl)-dihydrolipoamide  (cytosol)
   Genes: ene:ENT_10640 or vbs:EGM51_15505 or efa:EF1659

45. 4-Methyl-2-Oxopentanoate:[Dihydrolipoyllysine-Residue (2-Methylpropanoyl)Transferase] Lipoyllysine 2-Oxidoreductase (Decarboxylating, Acceptor-2-Methylpropanoylating) (rxn06031_c), EC 1.2.4.4
   4MOP + Lipoamide <=> S-(3-Methylbutanoyl)-dihydrolipoamide-E + CO2  (cytosol)
   Genes: ene:ENT_10640 or vbs:EGM51_15505 or efa:EF1659

46. rxn03282 (rxn03282_c), EC 1.1.1.1
   5beta-Cholestane-3alpha,7alpha,26-triol + NAD <=> NADH + H+ + 3alpha,7alpha-Dihydroxy-5beta-cholestan-26-al  (cytosol)
   Genes: ene:ENT_01630 or btk:BT9727_3273

47. 3alpha,7alpha-Dihydroxy-5beta-cholestan-26-al:NAD+ oxidoreductase (rxn33557_c), EC 1.2.1.3
   3alpha,7alpha-Dihydroxy-5beta-cholestan-26-al + H2O + NAD <=> 3alpha,7alpha-Dihydroxy-5beta-cholestanate + NADH + 2 H+  (cytosol)
   Genes: ene:ENT_03190

48. L-Serine hydro-lyase (adding homocysteine) (rxn03380_c), EC 4.2.1.22
   L-Serine + Selenohomocysteine <=> H2O + Selenocystathionine  (cytosol)
   Genes: pbf:CFX0092_A0187

49. dTDPglucose 4-epimerase (rxn32605_c), EC 5.1.3.2
   dTDPglucose <=> dTDP-galactose  (cytosol)
   Genes: efs:EFS1_0493 or ene:ENT_14540

50. 2-dehydro-L-idonate:NADP+ 5-oxidoreductase (rxn15833_c), EC 1.1.1.274
   2-Dehydro-D-galactonate + NADP <=> 2,5-diketo-D-gluconate + NADPH + H+  (cytosol)
   Genes: shy:SHJG_0869

51. 1.3.1.10-RXN (rxn37889_c), EC 1.3.1.104, 1.3.1.39
   Acyl-[acyl-carrier protein] + NADP <=> trans-2,3-Dehydroacyl-[acyl-carrier protein] + NADPH + H+  (cytosol)
   Genes: efi:OG1RF_10225

52. Isomaltase (rxn34303_c), EC 3.2.1.10
   Dextrin + 2 H2O <=> 2 ALPHA-D-GLUCOSE  (cytosol)
   Genes: cbe:Cbei_0735

53. R06199 (rxn15596_c), EC 3.2.1.10, 3.2.1.3
   H2O + Dextrin <=> ALPHA-D-GLUCOSE  (cytosol)
   Genes: cbe:Cbei_0735

54. NADH:(quinone-acceptor) oxidoreductase (rxn06429_c), EC 1.6.5.2
   Vitamin K + NADH + H+ <=> Reduced Vitamin K + NAD  (cytosol)
   Genes: dgi:Desgi_2643

55. glutathione-disulfide reductase (rxn34789_c), EC 1.8.1.7
   NADH + H+ + Oxidized glutathione <=> NAD + 2 GSH  (cytosol)
   Genes: llm:llmg_2331 or efi:OG1RF_12519

56. 2-(S-Glutathionyl)acetyl chloride:glutathione R-transferase (rxn04897_c), EC 2.5.1.18
   GSH + 2-(S-Glutathionyl)acetyl chloride <=> 2-(S-Glutathionyl)acetyl glutathione  (cytosol)

57. CTP: 2-C-Methyl-D-erythritol 4-phosphate cytidylyltransferase (rxn31708_c), EC 2.7.7.60
   4--cytidine5-diphospho-2-C-methyl-D-erythritol + PPi => 2-C-methyl-D-erythritol4-phosphate + ADP + CTP  (cytosol)
   Genes: sdi:SDIMI_v3c00200

58. CTP,CTP,ATP:tRNA cytidylyl,cytidylyl,adenylyltransferase (rxn16219_c), EC 2.7.7.72
   tRNA precursor + ATP + 2 CTP <=> tRNA with a 3' CCA end + 3 PPi  (cytosol)
   Genes: efa:EF1558 or pagh:NIES204_08660 or jpo:G7058_11125 or lai:LAC30SC_04890

59. ATP:tRNA adenylyltransferase (rxn16223_c), EC 2.7.7.72
   tRNA with a 3' CC + ATP <=> PPi + H+ + tRNA with a 3' CCA end  (cytosol)
   Genes: efa:EF1558 or pagh:NIES204_08660 or jpo:G7058_11125 or lai:LAC30SC_04890

60. CTP:tRNA cytidylyltransferase (rxn16220_c), EC 2.7.7.72
   CTP + tRNA precursor <=> tRNA with a 3' cytidine + PPi  (cytosol)
   Genes: efa:EF1558 or pagh:NIES204_08660 or jpo:G7058_11125 or lai:LAC30SC_04890

61. CTP:tRNA cytidylyltransferase (rxn16221_c), EC 2.7.7.72
   CTP + tRNA with a 3' cytidine <=> tRNA with a 3' CC + PPi + H+  (cytosol)
   Genes: efa:EF1558 or pagh:NIES204_08660 or jpo:G7058_11125 or lai:LAC30SC_04890

62. RNA transcription (rna_rxn)
   0.5 CTP + 0.5 UTP + 2 ATP + 0.5 GTP + H2O => RNA transcription + 2 ADP + 2 Phosphate + PPi  (cytosol)

63. Reduced-Riboflavin:Nad+ Oxidoreductase (rxn08521_c), EC 1.5.1.30, 1.5.1.41
   NADH + 2 H+ + Riboflavin <=> Reduced riboflavin + NAD  (cytosol)
   Genes: ljf:FI9785_1677 or lac:LBA1833

64. Fadh2:Nad+ Oxidoreductase (rxn08458_c), EC 1.5.1.37
   NADH + FAD + H+ <=> FADH2 + NAD  (cytosol)
   Genes: ljf:FI9785_1677 or lac:LBA1833

65. ATP:N-acetyl-D-glucosamine 1-phosphotransferase (rxn15882_c), EC 2.7.1.162
   ATP + N-Acetyl-beta-D-glucosamine <=> 2-acetamido-2-deoxy-1-O-phosphonato-alpha-D-glucopyranose + ADP + H+  (cytosol)
   Genes: cgrn:4412665_01849 or mro:MROS_1678

66. Atp R Mevalonate 5 Phosphotransferase (rxn31430_c)
   9 ATP + 2 Mevalonic acid => 9 5-phosphomevalonate + 9 ADP + 11 H+  (cytosol)
   Genes: efs:EFS1_0729

67. Udp-Glucose:1,2-Diacyl-3-O-(Alpha-D-Glucopyranosyl)-Sn-Glycerol (1->2) Glucosyltransferase (rxn06869_c), EC 2.4.1.208
   1,2-Diacyl-3-O-(alpha-D-glucopyranosyl)-sn-glycerol + UDP-glucose <=> Glcalpha1->2Glcalpha1->3acyl2Gro + UDP  (cytosol)
   Genes: efd:EFD32_2495

68. acyl-ACP:sn-glycerol-3-phosphate 1-O-acyltransferase (rxn14401_c), EC 2.3.1.15
   Glycerol-3-phosphate + Acyl-[acyl-carrier protein] <=> 1-Acyl-sn-glycerol 3-phosphate + ACP  (cytosol)
   Genes: efs:EFS1_2536 or nba:CUN60_11540

69. acyl-ACP:1-acyl-sn-glycerol-3-phosphate 2-O-acyltransferase (rxn14402_c), EC 2.3.1.51
   1-Acyl-sn-glycerol 3-phosphate + Acyl-[acyl-carrier protein] <=> 1,2-diacyl-sn-glycerol 3-phosphate + ACP  (cytosol)
   Genes: efa:EF2691

70. glycoprotein-phosphatidylinositol phosphatidohydrolase (rxn07123_c), EC 3.1.4.50
   H2O <=> 1,2-diacyl-sn-glycerol 3-phosphate  (cytosol)

71. Phosphatidic acid synthase (Ecoli) (rxn10109_c)
   Glycerol-3-phosphate + 0.04 Myristoyl-ACP + Octadecenoyl-ACP + 0.14 Hexadecenoyl-ACP + 0.72 Palmitoyl-ACP + 0.1 Tetradecenoyl-ACP <=> 1,2-diacyl-sn-glycerol 3-phosphate + 2 ACP  (cytosol)

72. 1-tetradecanoyl-sn-glycerol 3-phosphate O-acyltransferase (n-C14:0) (rxn08084_c), EC 2.3.1.51
   1-tetradecanoyl-sn-glycerol 3-phosphate + H+ + Myristoyl-ACP <=> 1,2-ditetradecanoyl-sn-glycerol 3-phosphate + ACP  (cytosol)

73. glycerol-3-phosphate acyltransferase (C14:0) (rxn08547_c), EC 2.3.1.15
   Glycerol-3-phosphate + Myristoyl-ACP <=> ACP + 1-tetradecanoyl-sn-glycerol 3-phosphate  (cytosol)

74. rxn41635_c
   Stearoyl-[acyl-carrier protein] + 1-octadecanoyl-sn-glycerol 3-phosphate <=> ACP + (2R)-2,3-bis(octadecanoyloxy)propyl phosphate  (cytosol)

75. Butyryl [Acyl Carrier Protein] Malonyl [Acyl Carrier Protein] C Acyltransferase Decarboxylating (rxn31461_c)
   18 H+ + 15 Butyryl-ACP + 4 Malonyl-acyl-carrierprotein- <=> 4 CO2 + 4 3-Oxohexanoyl-[acp] + 15 ACP  (cytosol)

76. fatty-acyl-ACP synthase (n-C14:1ACP), mitochondrial (rxn09434_c)
   3 NADPH + O2 + 2 H+ + Dodecanoyl-ACP + Malonyl-acyl-carrierprotein- <=> Tetradecenoyl-ACP + 3 H2O + 3 NADP + CO2 + ACP  (cytosol)

77. fatty-acyl-ACP synthase (n-C16:1ACP), mitochondrial (rxn09430_c)
   3 NADPH + O2 + 2 H+ + Myristoyl-ACP + Malonyl-acyl-carrierprotein- <=> Hexadecenoyl-ACP + 3 H2O + 3 NADP + CO2 + ACP  (cytosol)

78. rxn45209_c
   ATP + ocdca + ACP <=> PPi + AMP  (cytosol)

79. rxn47701_c
   ATP + L-Glutamate + ACP <=> PPi + AMP  (cytosol)

80. diacylglycerol kinase (n-C14:0) (rxn08295_c), EC 2.7.1.107
   1,2-Diacyl-sn-glycerol ditetradecanoyl + ATP <=> ADP + 1,2-ditetradecanoyl-sn-glycerol 3-phosphate  (cytosol)

81. CDP-Diacylglycerol pyrophostatase (n-C14:0) (rxn08200_c), EC 3.6.1.26
   CDP-1,2-ditetradecanoylglycerol + H2O <=> CMP + H+ + 1,2-ditetradecanoyl-sn-glycerol 3-phosphate  (cytosol)

82. R05511_c (rxn31706_c), EC 3.1.1.45
   cis-2-Chlorodienelactone + H2O => ADP + 2-Chloromaleylacetate  (cytosol)
   Genes: llu:AKJ09_01258

83. Os03g0599800 protein (rxn21936_c), EC 5.4.99.30
   UDP-L-arabinofuranose <=> UDP-L-arabinose  (cytosol)
   Genes: efa:EF2487

84. (S)-2-Aceto-2-hydroxybutanoate pyruvate-lyase (carboxylating) (rxn31792_c), EC 2.2.1.6
   2-Oxobutyrate + 2-Hydroxyethyl-ThPP <=> 2-Aceto-2-hydroxybutanoate + TPP  (cytosol)
   Genes: efa:EF1213

85. (S)-2-Acetolactate pyruvate-lyase (carboxylating) (rxn34626_c), EC 2.2.1.6
   Pyruvate + 2-Hydroxyethyl-ThPP <=> TPP + (2S)-2-hydroxy-2-methyl-3-oxobutanoate  (cytosol)
   Genes: efa:EF1213

86. 2-Acetolactate pyruvate-lyase (carboxylating) (rxn33391_c), EC 2.2.1.6
   Pyruvate + 2-Hydroxyethyl-ThPP <=> TPP + ALCTT  (cytosol)
   Genes: efa:EF1213

87. 1,4-alpha-glucan branching enzyme / starch branching enzyme class II (SBE2-1) (rxn31229_c), EC 2.4.1.18
   2 Amylose <=> Starch  (cytosol)
   Genes: tjr:TherJR_2184

88. [matodextrin has been excluded, C unbalanced]beta-amylase (BMY1) / 1,4-alpha-D-glucan maltohydrolase (rxn34305_c), EC 3.2.1.2
   H2O + Starch <=> Maltose  (cytosol)
   Genes: efs:EFS1_1167

89. ADP Glucose Pyrophosphorylase (rxn33894_c), EC 2.7.7.27
   50 ATP + 50 Glucose-1-phosphate <=> 50 ADP + 50 PPi + Starch  (cytosol)

90. Methanol Hydrogen Peroxide Oxidoreductase (rxn31397_c), EC 1.11.1.21, 1.11.1.6, 1.11.1.7
   Methanol + H2O2 => Formaldehyde + 2 H2O  (cytosol)
   Genes: rsa:RSal33209_0845

91. Acylphosphatase (rxn34191_c), EC 3.6.1.7
   H2O + 1,3-Bisphospho-D-glycerate => Phosphate + H+ + 3-Phosphoglycerate  (cytosol)
   Genes: efd:EFD32_2022

92. R05617_c (rxn31476_c)
   14 Farnesylfarnesylgeraniol + 37 1-4-Dihydroxy-2-naphthoate <=> 27 CO2 + 14 PPi + 135 H+ + 47 2dmmq7  (cytosol)
   Genes: efa:EF2056 or ene:ENT_29980

93. Glucose 6-Phosphate Dehydrogenase (G6P-A) (rxn35355_c), EC 1.1.1.49
   NADP + 6-O-phosphonato-alpha-D-glucopyranose <=> NADPH + H+ + 6-phospho-D-glucono-1-5-lactone  (cytosol)
   Genes: ene:ENT_20830

94. 4-Carboxy-4-hydroxy-2-oxoadipate hydro-lyase (rxn03272_c), EC 4.2.1.80
   4-Carboxy-4-hydroxy-2-oxoadipate <=> 4-Carboxy-2-oxo-3-hexenedioate + H2O  (cytosol)
   Genes: ebw:BWG_0239

95. Glycodeoxycholate amidohydrolase (rxn03094_c), EC 3.5.1.24
   Glycodeoxycholate + H2O <=> Deoxycholate + Glycine  (cytosol)
   Genes: fva:FV113G1_28320

96. Taurodeoxycholate amidohydrolase (rxn03095_c), EC 3.5.1.24
   Taurodeoxycholate + H2O <=> Taurine + Deoxycholate  (cytosol)
   Genes: fva:FV113G1_28320

97. L-lysine:[tRNA(Ile2)]-cytidine34 ligase (AMP-forming) (rxn16439_c), EC 6.3.4.19
   [tRNA(Ile2)]-cytidine34 + ATP + L-Lysine <=> [tRNA(Ile2)]-lysidine34 + H2O + PPi + AMP  (cytosol)
   Genes: efs:EFS1_0203

98. Diphthine:ammonia ligase (ADP-forming) (rxn06425_c), EC 6.3.1.14, 6.3.2.22
   Diphthine + ATP + NH3 <=> Diphthamide + ADP + Phosphate + H+  (cytosol)
   Genes: efl:EF62_2702

99. UDP-glucose:ditrans,octacis-undecaprenyl-phosphate glucose phosphotransferase (rxn16485_c), EC 2.7.8.31
   (2Z,6Z,10Z,14Z,18Z,22Z,26Z,30Z,34E,38E)-3,7,11,15,19,23,27,31,35,39,43-undecamethyltetratetraconta-2,6,10,14,18,22,26,30,34,38,42-undecaen-1-yl phosphate + UDP-glucose <=> alpha-D-Glucopyranosyl-diphospho-ditrans,octacis-undecaprenol + UMP  (cytosol)
   Genes: pbor:BSF38_00473

100. Minor Teichoic Acid Synthesis (N=30) (rxn05263_c)
   30 H2O + 30 UDP-glucose + 30 UDP-N-acetyl-D-galactosamine <=> tcam + 30 UDP + 60 H+ + 30 UMP  (cytosol)

101. TECA4S (rxn10197_c)
   H2O + 30 UDP-glucose + 30 UDP-N-acetyl-D-galactosamine <=> 30 UDP + 30 H+ + 30 UMP + tcam  (cytosol)

102. Dolichyl-Diphosphooligosaccharide:Protein-L-Asparagine Oligopolysaccharidotransferase (rxn06620_c), EC 2.4.1.119, 2.4.99.18
   Protein asparagine + Oligosaccharide-PP-Dol <=> Glycoprotein with the oligosaccharide chain attached by N-glycosyl linkage to protein L-asparagine + Dolichyl diphosphate  (cytosol)
   Genes: nga:Ngar_c06000

103. Aminotransferase (rxn11204_c)
   L-Tryptophan + 4-methylthio 2-oxobutyrate => L-Methionine + p-hydroxyphenylpyruvate  (cytosol)

104. Teichoic acid biosynthesis (teichoicacid_rxn)
   N-Acetyl-beta-D-mannosaminyl-1,4-N-acetyl-D- glucosaminyldiphosphoundecaprenol + CDPglycerol => Teichoic acid + CMP  (cytosol)

105. Gram positive cell wall biosynthesis (GmPos_cellwall)
   1.5 generic peptidoglycan (mass) + 0.05 Teichoic acid => Cell Wall polymer  (cytosol)

106. RXN-11044 (rxn21340_c)
   Selenocysteine <=> Selenomethionine  (cytosol)

107. Atp:L-Selenomethione S-Adenosyltransferase (rxn03264_c), EC 2.5.1.6
   H2O + ATP + Selenomethionine <=> Se-Adenosylselenomethionine + Phosphate + PPi + H+  (cytosol)
   Genes: efa:EF0784

108. UDP-N-acetylmuramoyl-L-alanyl-gamma-D-glutamyl-L-lysyl-D-alanyl-D-alanine carboxypeptidase (rxn14121_c)
   H2O + UDPMurAc(oyl-L-Ala-D-gamma-Glu-L-Lys-D-Ala-D-Ala) <=> UDP-N-acetylmuramoyl-L-alanyl-D-glutamyl-L-lysyl-D-alanine + D-Alanine  (cytosol)

109. Udp-N-Acetylmuramoyl-L-Alanyl-Gamma-D-Glutamyl-L-Lysyl-D-Alanyl-D-Alanine Carboxypeptidase (rxn06744_c), EC 3.4.17.8
   H2O + UDP-N-acetylmuramoyl-L-alanyl-D-glutamyl-L-lysyl-D-alanyl-D-alanine <=> UDP-N-acetylmuramoyl-L-alanyl-D-glutamyl-L-lysyl-D-alanine + D-Alanine  (cytosol)

110. Pyridoxal 5'-Phosphate Synthase (Glutamine Hydrolyzing) (rxn23024_c), EC 4.3.3.6
   NH3 + ribose-5-phosphate + Glyceraldehyde3-phosphate => 4 H2O + Phosphate + Pyridoxal phosphate + H+  (cytosol)

111. Phosphatidylglycerol synthase (n-C18:0) (rxn09113_c), EC 2.7.8.5
   Glycerol-3-phosphate + CDP-1,2-dioctadecanoylglycerol <=> Phosphatidylglycerophosphate dioctadecanoyl + CMP  (cytosol)

112. phosphatidylglycerol phosphate phosphatase (n-C18:0) (rxn39056_c), EC 3.1.3.27
   H2O + Phosphatidylglycerophosphate dioctadecanoyl <=> Phosphate + H+ + Phosphatidylglycerol dioctadecanoyl  (cytosol)

113. cardiolipin synthase (periplasmic, n-C18:0) (rxn08231_c)
   2 Phosphatidylglycerol dioctadecanoyl <=> cardiolipin tetraoctadecanoyl + Glycerol  (cytosol)

114. cardiolipin hydrolase (periplasm, n-C18:0) (rxn08224_c)
   cardiolipin tetraoctadecanoyl + H2O <=> 1,2-dioctadecanoyl-sn-glycerol 3-phosphate + Phosphatidylglycerol dioctadecanoyl  (cytosol)

115. Phospholipase A2 (phosphatidate, n-C18:0) (periplasm) (rxn09149_c), EC 3.1.1.4
   H2O + 1,2-dioctadecanoyl-sn-glycerol 3-phosphate <=> ocdca + 2 H+ + 1-octadecanoyl-sn-glycerol 3-phosphate  (cytosol)

116. Lipid composition (lipid_rxn)
   0.005 Phosphatidylglycerophosphate ditetradecanoyl + 0.005 Phosphatidylglycerophosphate dihexadecanoyl + 0.005 Phosphatidylglycerol dioctadecanoyl + 0.005 Diglucosyl-1,2 dipalmitoylglycerol + 0.005 Diglucosyl-1,2 dimyristoylglycerol + 0.005 Monoglucosyl-1,2 dipalmitoylglycerol + 0.005 Monoglucosyl-1,2 dimyristoylglycerol => Lipid  (cytosol)

117. CDP diacylglycerol inositon 3-phosphatidyltransferase (rxn10737_c)
   CDP-1,2-dihexadecanoylglycerol + L-Inositol <=> 1-Phosphatidyl-myo-inositol + CMP + H+  (cytosol)

118. phospholipase C (rxn10633_c)
   H2O + 1-Phosphatidyl-myo-inositol <=> H+ + Inositol 1-phosphate + 1,2-Diacyl-sn-glycerol dihexadecanoyl  (cytosol)

119. palmitoyl-UDP-glucosyltransferase (monoglucosyl) (rxn10280_c)
   1,2-Diacyl-sn-glycerol dihexadecanoyl + UDP-glucose <=> Monoglucosyl-1,2 dipalmitoylglycerol + UDP  (cytosol)

120. palmitoyl-UDP-glucosyltransferase (diglucosyl) (rxn10271_c)
   UDP-glucose + Monoglucosyl-1,2 dipalmitoylglycerol <=> Diglucosyl-1,2 dipalmitoylglycerol + UDP  (cytosol)

121. R Mevalonate Nadp Oxidoreductase Coa Acylating (rxn31425_c)
   2 NADP + 9 CoA + 2 Mevalonic acid => 2 NADPH + 27 H+ + 9 HMG-CoA  (cytosol)

122. Flavastacin (rxn18158_c), EC 3.4.24.-, 3.4.24.76
   General-Protein-Substrates + H2O <=> 2 Peptides  (cytosol)

123. RXN0-3261 (rxn26044_c), EC 3.4.11.-
   General-Protein-Substrates <=> L-Arginine + Peptides  (cytosol)

124. Phosphatidylglycerol synthase (n-C14:0) (rxn09109_c), EC 2.7.8.5
   CDP-1,2-ditetradecanoylglycerol + Glycerol-3-phosphate <=> Phosphatidylglycerophosphate ditetradecanoyl + CMP  (cytosol)

125. myristoyl-UDP-glucosyltransferase (monoglucosyl) (rxn10281_c)
   UDP-glucose + 1,2-Diacyl-sn-glycerol ditetradecanoyl <=> UDP + Monoglucosyl-1,2 dimyristoylglycerol  (cytosol)

126. myristoyl-UDP-glucosyltransferase (diglucosyl) (rxn10272_c)
   Monoglucosyl-1,2 dimyristoylglycerol + UDP-glucose <=> Diglucosyl-1,2 dimyristoylglycerol + UDP  (cytosol)

127. Ferrochelatase, mitochondrial (rxn12990_c)
   Protoporphyrin <=> Heme  (cytosol)

128. Sodium Pump (rxn18910_c), EC 3.6.3.9, 7.2.2.l
   H2O [extracellular] + ATP [cytosol] + 2 K+ [extracellular] + 3 Na+ [extracellular] <=> ADP [cytosol] + Phosphate [cytosol] + H+ [cytosol] + 2 K+ [cytosol] + 3 Na+ [cytosol]

129. acyl-CoA:malonyl-CoA C-acyltransferase (decarboxylating, oxoacyl- (rxn05017_c), EC 2.3.1.161
   Dihydromonacolin L => 11 NADPH + S-Adenosyl-L-methionine + Acetyl-CoA + 10 H+ + 8 Malonyl-CoA  (cytosol)

130. S-adenosyl-L-methionine:rRNA (guanine-N2-)-methyltransferase (rxn07214_c), EC 2.1.1.171, 2.1.1.172, 2.1.1.173
   rRNA + S-Adenosyl-L-methionine <=> rRNA containing N2-methylguanine + S-Adenosyl-homocysteine  (cytosol)
   Genes: ari:UM93_05545 or lxy:O159_26620 or mff:MFFC18_28560 or dsf:UWK_00711 or fnu:FN0907 or efl:EF62_0542 or salk:FBQ74_08240 or ene:ENT_16660

131. S-Adenosyl-L-methionine:tRNA (guanine-N1-)-methyltransferase (rxn11548_c)
   S-Adenosyl-L-methionine + tRNA guanine <=> tRNA containing N1-methylguanine + S-Adenosyl-homocysteine + H+  (cytosol)
   Genes: bcv:Bcav_2537 or ene:ENT_12480

132. S-adenosyl-L-methionine:rRNA (guanine-N1-)-methyltransferase (rxn07213_c), EC 2.1.1.187, 2.1.1.188, 2.1.1.51
   S-Adenosyl-L-methionine + rRNA <=> rRNA containing N1-methylguanine + S-Adenosyl-homocysteine  (cytosol)
   Genes: ene:ENT_18350

133. precorrin-6Y C5,15-methyltransferase (decarboxylating) (rxn04051_c), EC 2.1.1.132
   Cobalt-precorrin 6B + 2 S-Adenosyl-L-methionine <=> Cobalt-precorrin 8 + CO2 + 2 S-Adenosyl-homocysteine + H+  (cytosol)
   Genes: mmad:MMJJ_16240

134. Acetyl-Coa Carboxylase (Biotin-Dependent) (rxn34705_c), EC 6.4.1.2
   Carboxybiotin-carboxyl-carrier protein + Acetyl-CoA <=> Malonyl-CoA + Holo-[carboxylase]  (cytosol)
   Genes: ene:ENT_19880 or ene:ENT_19890

135. biotin carboxylase (rxn34708_c), EC 6.3.4.14
   ATP + H2CO3 + Holo-[carboxylase] <=> ADP + Phosphate + H+ + Carboxybiotin-carboxyl-carrier protein  (cytosol)
   Genes: efl:EF62_2974

136. Fatty acid oxidation (octadecanoate) (rxn10106_c)
   8 NADH + PPi + AMP + 9 Acetyl-CoA + 9 H+ + 8 FADH2 => 8 H2O + ATP + 8 NAD + 9 CoA + 8 FAD + ocdca  (cytosol)

137. Phosphatidylglycerol synthase (n-C16:0) (rxn09111_c), EC 2.7.8.5
   Glycerol-3-phosphate + CDP-1,2-dihexadecanoylglycerol <=> Phosphatidylglycerophosphate dihexadecanoyl + CMP  (cytosol)

138. para-aminobenzoate synthetase component II (rxn11258_c)
   L-Glutamine + Chorismate => Pyruvate + L-Glutamate + H+ + ABEE  (cytosol)

139. DNA replication (dna_rxn)
   dATP + 0.5 dCTP + TTP + 0.5 dGTP + 4 ATP + H2O => DNA replication + 4 ADP + 4 Phosphate + PPi  (cytosol)

140. Peptidoglycan synthesis (peptidoglycan_rxn)
   Undecaprenyl-diphospho-N-acetylmuramoyl-(N-acetylglucosamine)-L-alanyl-gamma-D-glutamyl-L-lysyl-D-alanyl-D-alanine + Undecaprenyl-diphospho-N-acetylmuramoyl--N-acetylglucosamine-L-ala-D-glu-meso-2-6-diaminopimeloyl-D-ala-D-ala + 4 ATP + H2O => generic peptidoglycan (mass) + Bactoprenyl diphosphate + 0.5 D-Alanine + 4 ADP + 4 Phosphate  (cytosol)